Polaromonas_sp._JS666_SEED_model (yw595/SEED): Pyruvate metabolism I: anaplerotic reactions, PEP
Organism: Polaromonas sp. JS666
5 reactions and 8 genes.

1. (R)-Malate:NAD+ oxidoreductase (decarboxylating) (rxn00160), EC 1.1.1.83
   NAD + D-Malate → NADH + CO2 + Pyruvate  (cytosol)
   Genes: (peg.1809) or (peg.2059)

2. ATP:pyruvate O2-phosphotransferase (rxn00148), EC 2.7.1.40
   ATP + Pyruvate ⇌ ADP + Phosphoenolpyruvate  (cytosol)
   Genes: peg.5264

3. ATP:pyruvate,water phosphotransferase (rxn00147), EC 2.7.9.2
   H2O + ATP + Pyruvate → Phosphate + AMP + Phosphoenolpyruvate + H+  (cytosol)
   Genes: (peg.2086) or (peg.5345)

4. (S)-Malate:NADP+ oxidoreductase(oxaloacetate-decarboxylating) (rxn00161), EC 1.1.1.39
   NADP + L-Malate → NADPH + CO2 + Pyruvate  (cytosol)
   Genes: (peg.1822) or (peg.5029)

5. GTP:oxaloacetate carboxy-lyase (transphosphorylating) (rxn00305), EC 4.1.1.32
   Oxaloacetate + GTP + H+ → CO2 + GDP + Phosphoenolpyruvate  (cytosol)
   Genes: peg.603